# RNA degradation - Helicobacter pylori HUP-B14
KEGG pathway hcn03018
Organism: Helicobacter pylori HUP-B14 (Prokaryotes > Bacteria > Campylobacterota > Helicobacter)
The steps and any description are KEGG's general ones. This genome's genes are matched to them by orthology.
Class: Genetic Information Processing > Folding, sorting and degradation

[Genes]
HPB14_05825: RNA pyrophosphohydrolase [K08311; EC 3.6.1.-]
eno (HPB14_00745): enolase [K01689; EC 4.2.1.11]
HPB14_05750: polynucleotide phosphorylase/polyadenylase [K00962; EC 2.7.7.8]
HPB14_05935: ribonuclease R [K12573; EC 3.1.13.1]
HPB14_01220: ATP-dependent RNA helicase [K05592; EC 5.6.2.7]
rho (HPB14_03940): transcription termination factor Rho [K03628]
HPB14_02855: phosphodiesterase [K18682; EC 3.1.-.-]
HPB14_06845: ATP/GTP binding protein [K12574; EC 3.1.-.-]
dnaK (HPB14_00535): molecular chaperone DnaK [K04043]
groEL (HPB14_00045): chaperonin GroEL [K04077; EC 5.6.1.7]
HPB14_02130: polyphosphate kinase [K00937; EC 2.7.4.1]
HPB14_03475: poly(A) polymerase [K00970; EC 2.7.7.19]
